One subsystem of EMBL GEMs Ureibacillus thermosphaericus str Thermo BF, a genome-scale metabolic model of Ureibacillus thermosphaericus str Thermo BF: 3 reactions and 5 genes.
The model file names no subsystems; reactions are grouped by the subsystem or pathway that their identifiers have in BiGG, VMH, KEGG or MetaCyc, so a group may be only a fragment of its pathway.

reaction | equation | compartment | EC | gene rule | PMID
Acetyl-CoA synthase (propionate) | ATP + CoA + Propionate (n-C3:0) => AMP + Propanoyl-CoA + Diphosphate | cytosol | 6.2.1.17 | WP_026018963.1 | -
Propionyl-CoA carboxylase | ATP + Bicarbonate + Propanoyl-CoA => ADP + H+ + (S)-Methylmalonyl-CoA + Phosphate | cytosol | 6.4.1.3 | WP_016837774.1 or WP_016839345.1 or (WP_016837774.1 and WP_016839342.1) | -
(S)-Methylmalonate semialdehyde:NAD+ oxidoreductase (CoA-propanoylating) | CoA + NAD+ + (S)-Methylmalonate semialdehyde => CO2 + NADH + Propanoyl-CoA | cytosol | 1.2.1.27 | WP_016838796.1 | -

Subsystem: Propanoate metabolism